One subsystem of Path2Models BMID000000142666, a genome-scale metabolic model of Helicobacter pylori HUP-B14: 38 reactions and 34 genes.
The model assigns no subsystems; reactions are grouped by the KEGG pathway of their KEGG reaction, so a group may be only a fragment of its pathway. Arrows are two-way because the pipeline did not curate directions.

1. ATP:UMP phosphotransferase, EC 2.7.4.14, 2.7.4.22, 2.7.4.25, 2.7.4.4
   UDP + ADP ⇌ ATP + UMP(2-)  (intracellular)
   Genes: HPB14_02780

2. Uridine 5'-monophosphate phosphohydrolase, EC 3.1.3.1, 3.1.3.2, 3.1.3.25, 3.1.3.31, 3.1.3.5, 3.1.4.16
   H2O + UMP(2-) ⇌ uridine + phosphate  (intracellular)
   Genes: HPB14_04525

3. orotidine-5'-phosphate carboxy-lyase (UMP-forming), EC 4.1.1.23
   H(+) + orotidine 5'-phosphate(3-) ⇌ CO(2) + UMP(2-)  (intracellular)
   Genes: HPB14_00025

4. (S)-dihydroorotate:fumarate oxidoreductase, EC 1.3.98.1
   orotate + succinate(2-) ⇌ (S)-dihydroorotate + fumarate(2-)  (intracellular)
   Genes: HPB14_02125

5. (S)-dihydroorotate amidohydrolase, EC 3.5.2.3
   H2O + (S)-dihydroorotate ⇌ H(+) + N-carbamoyl-L-aspartate(2-)  (intracellular)
   Genes: HPB14_01315 or HPB14_03785

6. carbamoyl-phosphate:L-aspartate carbamoyltransferase, EC 2.1.3.2
   H(+) + N-carbamoyl-L-aspartate(2-) + phosphate ⇌ carbamoyl phosphate(2-) + L-aspartate(1-)  (intracellular)
   Genes: HPB14_01760

7. hydrogen-carbonate:L-glutamine amido-ligase (ADP-forming, carbamate-phosphorylating), EC 6.3.5.5
   H2O + 2 ATP + L-glutamine zwitterion + bicarbonate ⇌ 2 H(+) + carbamoyl phosphate(2-) + 2 ADP + L-glutamate + phosphate  (intracellular)
   Genes: HPB14_04470 or HPB14_05870

8. UTP:L-glutamine amido-ligase (ADP-forming), EC 6.3.4.2
   2 H(+) + CTP(3-) + ADP + L-glutamate + phosphate ⇌ UTP (3-) + H2O + ATP + L-glutamine zwitterion  (intracellular)
   Genes: HPB14_01675

9. UTP:RNA uridylyltransferase, EC 2.7.7.48, 2.7.7.52, 2.7.7.6
   diphosphate(3-) + A 3'-phosphopolynucleotide ⇌ UTP (3-) + A 3'-phosphopolynucleotide  (intracellular)
   Genes: HPB14_02785 or HPB14_05670 or HPB14_06180

10. polyribonucleotide:phosphate uridylyltransferase, EC 2.7.7.8
   UDP + A 3'-phosphopolynucleotide ⇌ A 3'-phosphopolynucleotide + phosphate  (intracellular)
   Genes: HPB14_05750

11. CTP:RNA cytidylyltransferase (DNA-directed), EC 2.7.7.48, 2.7.7.6
   A 3'-phosphopolynucleotide + CTP(3-) ⇌ diphosphate(3-) + A 3'-phosphopolynucleotide  (intracellular)
   Genes: HPB14_02785 or HPB14_05670 or HPB14_06180

12. polyribonucleotide:phosphate cytidylyltransferase, EC 2.7.7.8
   CDP + A 3'-phosphopolynucleotide ⇌ A 3'-phosphopolynucleotide + phosphate  (intracellular)
   Genes: HPB14_05750

13. Orotidine-5'-phosphate:diphosphate phospho-alpha-D-ribosyl-transferase, EC 2.4.2.10
   orotate + 5-phosphoribosyl diphosphate ⇌ diphosphate(3-) + orotidine 5'-phosphate(3-)  (intracellular)
   Genes: HPB14_05980

14. Deoxycytidine triphosphate:DNA deoxynucleotidyltransferase (DNA-directed), EC 2.7.7.7
   diphosphate(3-) + DNA ⇌ dCTP(3-) + DNA  (intracellular)
   Genes: HPB14_02075 or HPB14_03090 or HPB14_04210 or HPB14_05840 or HPB14_05930 or HPB14_07010 or HPB14_07060 or HPB14_07460

15. ATP:dCDP phosphotransferase, EC 2.7.4.6
   H(+) + ATP + dCDP ⇌ dCTP(3-) + ADP  (intracellular)
   Genes: HPB14_00960

16. dCTP aminohydrolase, EC 3.5.4.13, 3.5.4.14
   H(+) + H2O + dCTP(3-) ⇌ NH4(+) + dUTP(3-)  (intracellular)
   Genes: HPB14_05050

17. dUTP nucleotidohydrolase, EC 3.6.1.19, 3.6.1.23
   H2O + dUTP(3-) ⇌ H(+) + diphosphate(3-) + dUMP  (intracellular)
   Genes: HPB14_02355

18. 5,10-methylenetetrahydrofolate,NADPH:dUMP C-methyltransferase, EC 2.1.1.148
   H(+) + (6R)-5,10-methylenetetrahydrofolate + dUMP + NADPH ⇌ dTMP + NADP(+) + (6S)-5,6,7,8-tetrahydrofolate  (intracellular)
   Genes: HPB14_07370

19. ATP:dTMP phosphotransferase, EC 2.7.4.12, 2.7.4.9
   dTDP + ADP ⇌ dTMP + ATP  (intracellular)
   Genes: HPB14_07085

20. Thymidylate 5'-phosphohydrolase, EC 3.1.3.35, 3.1.3.5
   H2O + dTMP ⇌ thymidine + phosphate  (intracellular)
   Genes: HPB14_04525

21. NADPH:oxidized-thioredoxin oxidoreductase, EC 1.6.4.5, 1.8.1.9
   H(+) + thioredoxin disulfide + NADPH ⇌ thioredoxin + NADP(+)  (intracellular)
   Genes: HPB14_02535 or HPB14_05510

22. 2'-Deoxyuridine 5'-diphosphate:oxidized-thioredoxin 2'-oxidoreductase, EC 1.17.4.1
   thioredoxin + UDP ⇌ thioredoxin disulfide + H2O + dUDP  (intracellular)
   Genes: HPB14_03295 or HPB14_05090

23. ATP:dUDP phosphotransferase, EC 2.7.4.6
   H(+) + ATP + dUDP ⇌ dUTP(3-) + ADP  (intracellular)
   Genes: HPB14_00960

24. ATP:dUMP phosphotransferase, EC 2.7.4.14, 2.7.4.22, 2.7.4.25, 2.7.4.4, 2.7.4.9, 2.7.4.-
   dUDP + ADP ⇌ dUMP + ATP  (intracellular)
   Genes: HPB14_07085

25. 2'-Deoxycytidine diphosphate:oxidized-thioredoxin 2'-oxidoreductase, EC 1.17.4.1
   thioredoxin + CDP ⇌ thioredoxin disulfide + H2O + dCDP  (intracellular)
   Genes: HPB14_03295 or HPB14_05090

26. deoxythymidine triphosphate:DNA deoxynucleotidyltransferase (DNA-directed), EC 2.7.7.7
   diphosphate(3-) + DNA ⇌ dTTP(3-) + DNA  (intracellular)
   Genes: HPB14_02075 or HPB14_03090 or HPB14_04210 or HPB14_05840 or HPB14_05930 or HPB14_07010 or HPB14_07060 or HPB14_07460

27. ATP:dTDP phosphotransferase, EC 2.7.4.6
   H(+) + dTDP + ATP ⇌ dTTP(3-) + ADP  (intracellular)
   Genes: HPB14_00960

28. CTP aminohydrolase, EC 3.5.4.13
   H(+) + H2O + CTP(3-) ⇌ UTP (3-) + NH4(+)  (intracellular)
   Genes: HPB14_05050

29. UTP:ammonia ligase (ADP-forming), EC 6.3.4.2
   2 H(+) + CTP(3-) + ADP + phosphate ⇌ UTP (3-) + NH4(+) + ATP  (intracellular)
   Genes: HPB14_01675

30. ATP:UDP phosphotransferase, EC 2.7.4.6
   H(+) + UDP + ATP ⇌ UTP (3-) + ADP  (intracellular)
   Genes: HPB14_00960

31. (S)-dihydroorotate:quinone oxidoreductase, EC 1.3.5.2
   orotate + a quinol ⇌ a quinone + (S)-dihydroorotate  (intracellular)
   Genes: HPB14_02125

32. (S)-dihydroorotate:NAD+ oxidoreductase, EC 1.3.1.14, 1.3.3.2, 1.3.99.11
   H(+) + NADH(2-) + orotate ⇌ (S)-dihydroorotate + NAD(+)  (intracellular)
   Genes: HPB14_02125

33. ATP:CDP phosphotransferase, EC 2.7.4.3, 2.7.4.6
   H(+) + CDP + ATP ⇌ CTP(3-) + ADP  (intracellular)
   Genes: HPB14_00960

34. Cytidine-5'-monophosphate phosphohydrolase, EC 3.1.3.1, 3.1.3.2, 3.1.3.5
   H2O + CMP ⇌ cytidine + phosphate  (intracellular)
   Genes: HPB14_04525

35. 2'-Deoxycytidine 5'-monophosphate phosphohydrolase, EC 3.1.3.-, 3.1.3.5
   H2O + dCMP(2-) ⇌ 2'-deoxycytidine + phosphate  (intracellular)
   Genes: HPB14_04525

36. deoxyuridine:orthophosphate 2-deoxy-D-ribosyltransferase, EC 2.4.2.1, 2.4.2.2, 2.4.2.23, 2.4.2.4
   2'-deoxyuridine + phosphate ⇌ uracil + 2-deoxy-alpha-D-ribose 1-phosphate(2-)  (intracellular)
   Genes: HPB14_05575

37. 2',3'-Cyclic UMP 3'-nucleotidohydrolase, EC 3.1.4.16
   H2O + 2',3'-cyclic UMP ⇌ H(+) + 3'-UMP  (intracellular)
   Genes: HPB14_00510

38. 2',3'-Cyclic CMP 3'-nucleotidohydrolase, EC 3.1.4.16
   H2O + 2',3'-cyclic CMP ⇌ H(+) + 3'-CMP  (intracellular)
   Genes: HPB14_00510

Genes: HPB14_03295, HPB14_05090, HPB14_02780, HPB14_07370, HPB14_04470, HPB14_05870, HPB14_01760, HPB14_01315, HPB14_03785, HPB14_02125, HPB14_05980, HPB14_05750, HPB14_02785, HPB14_05670, HPB14_06180, HPB14_00960, HPB14_05050, HPB14_01675, HPB14_04525, HPB14_02535, HPB14_05510, HPB14_02075, HPB14_03090, HPB14_04210, HPB14_05840, HPB14_05930, HPB14_07010, HPB14_07060, HPB14_07460, HPB14_02355, HPB14_07085, HPB14_05575, HPB14_00025, HPB14_00510

Subsystem: Pyrimidine metabolism